A KEGG organism pathway
Organism: Ralstonia solanacearum CMR15 (Prokaryotes > Bacteria > Betaproteobacteria > Ralstonia) (part 8 of 9)
Genes are placed on KEGG's reference pathway by orthology. The organism may not use every step.

Further reactions:
UMP <=> UTP. UTP + H2O <=> UMP + Diphosphate (R00662, EC 3.6.1.-). Catalysed by nucleoside triphosphate pyrophosphatase: CMR15_11183.
UMP <=> Uridine. UMP + H2O <=> Uridine + Orthophosphate (R00963, EC 3.1.3.5). Catalysed by 5'/3'-nucleotidase: surE.
UMP <=> Uracil. UMP + Diphosphate <=> Uracil + 5-Phospho-alpha-D-ribose 1-diphosphate (R00966, EC 2.4.2.9). Catalysed by uracil phosphoribosyltransferase: upp (CMR15_11191); pyrimidine operon attenuation protein / uracil phosphoribosyltransferase: pyrR (CMR15_30243).
Thiamin diphosphate <=> Thiamin monophosphate. Thiamin diphosphate + H2O <=> Thiamin monophosphate + Orthophosphate (R00615, EC 3.6.1.-). Catalysed by ribosome biogenesis GTPase / thiamine phosphate phosphatase: rsgA.
Thiamin diphosphate <=> Thiamin triphosphate. Thiamin diphosphate + ADP <=> Thiamin triphosphate + AMP (R11319, EC 2.7.4.3). Catalysed by adenylate kinase: adk.
Inositol 1-phosphate <=> myo-Inositol. Inositol 1-phosphate + H2O <=> myo-Inositol + Orthophosphate (R01185, EC 3.1.3.25). Catalysed by myo-inositol-1(or 4)-monophosphatase: suhB.
myo-Inositol <=> 2,4,6/3,5-Pentahydroxycyclohexanone. myo-Inositol + NAD+ <=> 2,4,6/3,5-Pentahydroxycyclohexanone + NADH + H+ (R01183, EC 1.1.1.18). Catalysed by myo-inositol 2-dehydrogenase / D-chiro-inositol 1-dehydrogenase: idh (CMR15_10832), idh (CMR15_20452).
2,4,6/3,5-Pentahydroxycyclohexanone <=> 3D-3,5/4-Trihydroxycyclohexane-1,2-dione. 2,4,6/3,5-Pentahydroxycyclohexanone <=> 3D-3,5/4-Trihydroxycyclohexane-1,2-dione + H2O (R02782, EC 4.2.1.44). Catalysed by inosose dehydratase: CMR15_20444, CMR15_20453.
3D-3,5/4-Trihydroxycyclohexane-1,2-dione <=> 5-Deoxy-D-glucuronate. 3D-3,5/4-Trihydroxycyclohexane-1,2-dione + H2O <=> 5-Deoxy-D-glucuronate (R08603, EC 3.7.1.22). Catalysed by 3D-(3,5/4)-trihydroxycyclohexane-1,2-dione acylhydrolase (decyclizing): CMR15_10835, CMR15_20445.
5-Deoxy-D-glucuronate <=> 2-Deoxy-5-keto-D-gluconic acid (R08503, EC 5.3.1.30). Catalysed by 5-deoxy-glucuronate isomerase: iolB (CMR15_10836), CMR15_20443.
Menaquinone <=> Menaquinol. Menaquinone + H+ + NADH <=> Menaquinol + NAD+ (R02964, EC 1.6.5.2). Catalysed by NAD(P)H dehydrogenase (quinone): CMR15_11171, CMR15_11266, wrbA (CMR15_11556); NAD(P)H dehydrogenase (quinone): CMR15_mp10823.
4-Hydroxybenzoate <=> 4-Hydroxybenzaldehyde. 4-Hydroxybenzaldehyde + NAD+ + H2O <=> 4-Hydroxybenzoate + NADH + H+ (R01293, EC 1.2.1.28). Catalysed by benzaldehyde dehydrogenase (NAD): xylC.
4-Hydroxybenzoate <=> 3,4-Dihydroxybenzoate. 4-Hydroxybenzoate + Oxygen + NADPH + H+ <=> 3,4-Dihydroxybenzoate + NADP+ + H2O (R01298, EC 1.14.13.2). Catalysed by p-hydroxybenzoate 3-monooxygenase: pobA (CMR15_11133).
2-Polyprenyl-6-methoxyphenol <=> 2-Polyprenyl-6-methoxy-1,4-benzoquinone. 2-Polyprenyl-6-methoxyphenol + Oxygen <=> 2-Polyprenyl-6-methoxy-1,4-benzoquinone + H2O (R08773, EC 1.14.13.-). Catalysed by 2-octaprenyl-6-methoxyphenol hydroxylase: ubiH.
2-Polyprenyl-6-methoxy-1,4-benzoquinone <=> 2-Polyprenyl-3-methyl-6-methoxy-1,4-benzoquinone. 2-Polyprenyl-6-methoxy-1,4-benzoquinone + S-Adenosyl-L-methionine <=> 2-Polyprenyl-3-methyl-6-methoxy-1,4-benzoquinone + S-Adenosyl-L-homocysteine (R08774). Catalysed by demethylmenaquinone methyltransferase / 2-methoxy-6-polyprenyl-1,4-benzoquinol methylase: ubiE.
2-Polyprenyl-3-methyl-6-methoxy-1,4-benzoquinone <=> 2-Polyprenyl-3-methyl-5-hydroxy-6-methoxy-1,4-benzoquinone. 2-Polyprenyl-3-methyl-6-methoxy-1,4-benzoquinone + Reduced acceptor + Oxygen <=> 2-Polyprenyl-3-methyl-5-hydroxy-6-methoxy-1,4-benzoquinone + Acceptor + H2O (R08775, EC 1.14.13.-). Catalysed by 3-demethoxyubiquinol 3-hydroxylase: CMR15_10561.
Links Ubiquinol and Ubiquinone. 2 Ubiquinol + Oxygen + 4 H+ <=> 2 Ubiquinone + 2 H2O + 4 H+ (R11325, EC 7.1.1.7). Catalysed by cytochrome bd ubiquinol oxidase subunit I: CMR15_mp20312, cydA (CMR15_mp20347); cytochrome bd ubiquinol oxidase subunit II: appB (CMR15_mp20311), cytB (CMR15_mp20348).
Links Ubiquinol and Ubiquinone. 2 Ubiquinol + Oxygen + 8 H+ <=> 2 Ubiquinone + 2 H2O + 8 H+ (R11335, EC 7.1.1.3). Catalysed by cytochrome o ubiquinol oxidase subunit II: cyoA (CMR15_10495), cyoA (CMR15_20704); cytochrome o ubiquinol oxidase subunit I: cyoB (CMR15_10496), cyoB (CMR15_20703).
meso-2,6-Diaminoheptanedioate <=> UDP-N-acetylmuramoyl-L-alanyl-gamma-D-glutamyl-meso-2,6-diaminopimelate. ATP + UDP-N-acetylmuramoyl-L-alanyl-D-glutamate + meso-2,6-Diaminoheptanedioate <=> ADP + Orthophosphate + UDP-N-acetylmuramoyl-L-alanyl-gamma-D-glutamyl-meso-2,6-diaminopimelate (R02788, EC 6.3.2.13). Catalysed by UDP-N-acetylmuramoyl-L-alanyl-D-glutamate--2,6-diaminopimelate ligase: murE (CMR15_10566).
UDP-N-acetylmuramoyl-L-alanyl-gamma-D-glutamyl-meso-2,6-diaminopimelate <=> UDP-N-acetylmuramoyl-L-alanyl-D-glutamyl-6-carboxy-L-lysyl-D-alanyl-D-alanine. ATP + UDP-N-acetylmuramoyl-L-alanyl-gamma-D-glutamyl-meso-2,6-diaminopimelate + D-Alanyl-D-alanine <=> ADP + Orthophosphate + UDP-N-acetylmuramoyl-L-alanyl-D-glutamyl-6-carboxy-L-lysyl-D-alanyl-D-alanine (R04617, EC 6.3.2.10). Catalysed by UDP-N-acetylmuramoyl-tripeptide--D-alanyl-D-alanine ligase: murF (CMR15_10567).
UDP-N-acetylmuramoyl-L-alanyl-D-glutamyl-6-carboxy-L-lysyl-D-alanyl-D-alanine <=> Undecaprenyl-diphospho-N-acetylmuramoyl-L-alanyl-D-glutamyl-meso-2,6-diaminopimeloyl-D-alanyl-D-alanine. UDP-N-acetylmuramoyl-L-alanyl-D-glutamyl-6-carboxy-L-lysyl-D-alanyl-D-alanine + di-trans,poly-cis-Undecaprenyl phosphate <=> UMP + Undecaprenyl-diphospho-N-acetylmuramoyl-L-alanyl-D-glutamyl-meso-2,6-diaminopimeloyl-D-alanyl-D-alanine (R05630, EC 2.7.8.13). Catalysed by phospho-N-acetylmuramoyl-pentapeptide-transferase: mraY (CMR15_10568).
Undecaprenyl-diphospho-N-acetylmuramoyl-L-alanyl-D-glutamyl-meso-2,6-diaminopimeloyl-D-alanyl-D-alanine <=> Undecaprenyl-diphospho-N-acetylmuramoyl-(N-acetylglucosamine)-L-alanyl-D-glutamyl-meso-2,6-diaminopimeloyl-D-alanyl-D-alanine. Undecaprenyl-diphospho-N-acetylmuramoyl-L-alanyl-D-glutamyl-meso-2,6-diaminopimeloyl-D-alanyl-D-alanine + UDP-N-acetyl-alpha-D-glucosamine <=> Undecaprenyl-diphospho-N-acetylmuramoyl-(N-acetylglucosamine)-L-alanyl-D-glutamyl-meso-2,6-diaminopimeloyl-D-alanyl-D-alanine + UDP (R05032, EC 2.4.1.227). Catalysed by UDP-N-acetylglucosamine--N-acetylmuramyl-(pentapeptide) pyrophosphoryl-undecaprenol N-acetylglucosamine transferase: murG (CMR15_10571).
Sucrose <=> D-Glucose + D-Fructose. Sucrose + H2O <=> D-Fructose + D-Glucose (R00801, EC 3.2.1.20, 3.2.1.26). Catalysed by alpha-glucosidase: CMR15_20200; beta-fructofuranosidase: scrB (CMR15_mp20387).
alpha,alpha-Trehalose <=> D-Glucose. alpha,alpha-Trehalose + H2O <=> 2 D-Glucose (R00010, EC 3.2.1.28). Catalysed by alpha,alpha-trehalase: treA (CMR15_mp10253).
UDP-glucose <=> alpha,alpha'-Trehalose 6-phosphate. UDP-glucose + alpha-D-Glucose 6-phosphate <=> UDP + alpha,alpha'-Trehalose 6-phosphate (R02737, EC 2.4.1.15). Catalysed by trehalose 6-phosphate synthase: CMR15_mp10701, otsA (CMR15_mp20210).
alpha,alpha'-Trehalose 6-phosphate <=> alpha,alpha-Trehalose. alpha,alpha'-Trehalose 6-phosphate + H2O <=> alpha,alpha-Trehalose + Orthophosphate (R02778, EC 3.1.3.12). Catalysed by trehalose 6-phosphate phosphatase: otsB (CMR15_mp20209).
Cellulose <=> Cellodextrin. Cellulose + H2O <=> Cellulose + Cellodextrin (R11307, EC 3.2.1.4). Catalysed by endoglucanase: egl (CMR15_mp10129).
Cellodextrin <=> Cellobiose (R11308, EC 3.2.1.4). Catalysed by endoglucanase: egl.
D-Glucuronolactone <=> D-Glucarate. D-Glucuronolactone + NAD+ + 2 H2O <=> D-Glucarate + NADH + H+ (R02957, EC 1.2.1.3). Catalysed by aldehyde dehydrogenase (NAD+): CMR15_11027, CMR15_20665, betB.
D-Glucarate <=> 5-Dehydro-4-deoxy-D-glucarate. D-Glucarate <=> 5-Dehydro-4-deoxy-D-glucarate + H2O (R02752, EC 4.2.1.40). Catalysed by glucarate dehydratase: gudD (CMR15_20198), gudD (CMR15_mp10805).
5-Dehydro-4-deoxy-D-glucarate <=> 2,5-Dioxopentanoate. 5-Dehydro-4-deoxy-D-glucarate <=> 2,5-Dioxopentanoate + H2O + CO2 (R02279, EC 4.2.1.41). Catalysed by 5-dehydro-4-deoxyglucarate dehydratase: kdgD (CMR15_mp10802).
D-Glucarate <=> 2-Dehydro-3-deoxy-D-glucarate. D-Glucarate <=> 2-Dehydro-3-deoxy-D-glucarate + H2O (R08056, EC 4.2.1.40). Catalysed by glucarate dehydratase: gudD.
L-Arabinono-1,4-lactone <=> L-Arabinonate. L-Arabinono-1,4-lactone + H2O <=> L-Arabinonate (R02526, EC 3.1.1.15). Catalysed by L-arabinonolactonase: CMR15_10659.
O-Succinyl-L-homoserine <=> 2-Oxobutanoate. O-Succinyl-L-homoserine + H2O <=> 2-Oxobutanoate + Succinate + Ammonia (R00999, EC 2.5.1.48). Catalysed by cystathionine gamma-synthase: CMR15_mp10747.
O-Succinyl-L-homoserine <=> L-Homocysteine. O-Succinyl-L-homoserine + Hydrogen sulfide <=> L-Homocysteine + Succinate (R01288, EC 2.5.1.48). Catalysed by cystathionine gamma-synthase: CMR15_mp10747.
Indole-3-acetaldehyde <=> Indole-3-acetate. Indole-3-acetaldehyde + NAD+ + H2O <=> Indole-3-acetate + NADH + H+ (R02678, EC 1.2.1.3). Catalysed by aldehyde dehydrogenase (NAD+): CMR15_11027, CMR15_20665, betB.
3-Indoleacetonitrile <=> Indole-3-acetate. 3-Indoleacetonitrile + 2 H2O <=> Indole-3-acetate + Ammonia (R03093, EC 3.5.5.1). Catalysed by nitrilase: CMR15_11830.
4-Hydroxybenzoyl-CoA <=> 4-Hydroxybenzoate. 4-Hydroxybenzoyl-CoA + H2O <=> 4-Hydroxybenzoate + CoA (R01301, EC 3.1.2.23). Catalysed by 4-hydroxybenzoyl-CoA thioesterase: CMR15_11834, CMR15_mp10040.
Phenylacetyl-CoA <=> Phenylacetic acid. Phenylacetyl-CoA + H2O <=> Phenylacetic acid + CoA (R09840, EC 3.1.2.-). Catalysed by acyl-CoA thioesterase: paaI (CMR15_10540).
3-Oxoadipyl-CoA <=> 3-Oxoadipate. Succinyl-CoA + 3-Oxoadipate <=> Succinate + 3-Oxoadipyl-CoA (R02990, EC 2.8.3.6). Catalysed by 3-oxoadipate CoA-transferase, alpha subunit: pcaI (CMR15_11121); 3-oxoadipate CoA-transferase, beta subunit: pcaJ (CMR15_11122).
L-Formylkynurenine <=> Formylanthranilate. L-Formylkynurenine + H2O <=> Formylanthranilate + L-Alanine (R03936, EC 3.7.1.3). Catalysed by kynureninase: CMR15_30138.
Formylanthranilate <=> Anthranilate. Formylanthranilate + H2O <=> Formate + Anthranilate (R00988, EC 3.5.1.9). Catalysed by arylformamidase: CMR15_30137.
Anthranilate <=> L-Kynurenine. L-Kynurenine + H2O <=> Anthranilate + L-Alanine (R00987, EC 3.7.1.3). Catalysed by kynureninase: CMR15_30138.
3-Hydroxyanthranilate <=> Cinnavalininate. 2 3-Hydroxyanthranilate + 4 Oxygen <=> Cinnavalininate + 2 Superoxide + 2 Hydrogen peroxide + 2 H+ (R02670, EC 1.11.1.21, 1.11.1.6). Catalysed by catalase: katB (CMR15_mp30228); catalase-peroxidase: katG.
Nicotinate D-ribonucleotide <=> Nicotinate. Nicotinate D-ribonucleotide + Diphosphate + ADP + Orthophosphate <=> Nicotinate + 5-Phospho-alpha-D-ribose 1-diphosphate + ATP + H2O + H+ (R01724, EC 6.3.4.21). Catalysed by nicotinate phosphoribosyltransferase: pncB (CMR15_20148).
Nicotinate <=> Nicotinamide. Nicotinamide + H2O <=> Nicotinate + Ammonia (R01268, EC 3.5.1.19). Catalysed by nicotinamidase/pyrazinamidase: pncA (CMR15_11769).
Nicotinate D-ribonucleotide <=> Nicotinate D-ribonucleoside. Nicotinate D-ribonucleotide + H2O <=> Nicotinate D-ribonucleoside + Orthophosphate (R03346, EC 3.1.3.5). Catalysed by 5'/3'-nucleotidase: surE.
NAD+ <=> NADP+. ATP + NAD+ <=> ADP + NADP+ (R00104, EC 2.7.1.23). Catalysed by NAD+ kinase: ppnK (CMR15_10762).
NAD+ <=> Nicotinamide. NAD+ + Histone N6-acetyl-L-lysine + H2O <=> Nicotinamide + Histone-L-lysine + O-Acetyl-ADP-ribose + H+ (R10633, EC 2.3.1.286). Catalysed by NAD-dependent protein deacetylase/lipoamidase: npdA (CMR15_20435).
NAD+ <=> Nicotinamide. NAD+ + Protein N6-acetyl-L-lysine + H2O <=> Nicotinamide + Protein lysine + O-Acetyl-ADP-ribose + H+ (R10634, EC 2.3.1.286). Catalysed by NAD-dependent protein deacetylase/lipoamidase: npdA.
NAD+ <=> NADP+. NADPH + NAD+ + H+ <=> NADP+ + NADH + H+ (R13176, EC 7.1.1.1). Catalysed by proton-translocating NAD(P)+ transhydrogenase subunit alpha: pntAb (CMR15_10682), pntAa (CMR15_10684), pntAa (CMR15_mp20030), pntAb (CMR15_mp20031); proton-translocating NAD(P)+ transhydrogenase subunit beta: pntB (CMR15_10681), pntB (CMR15_mp20032).
dGDP <=> dGTP. dGTP + Pyruvate <=> dGDP + Phosphoenolpyruvate (R01858, EC 2.7.1.40). Catalysed by pyruvate kinase: pykA, ttuE.
dGDP <=> dGMP. ATP + dGMP <=> ADP + dGDP (R02090, EC 2.7.4.8). Catalysed by guanylate kinase: gmk.
dCDP <=> dCMP. ATP + dCMP <=> ADP + dCDP (R01665, EC 2.7.4.25). Catalysed by CMP/dCMP kinase: cmk.
Links Enzyme N6-(lipoyl)lysine + 4-Methyl-2-oxopentanoate and [Dihydrolipoyllysine-residue (2-methylpropanoyl)transferase] S-(3-methylbutanoyl)dihydrolipoyllysine. 4-Methyl-2-oxopentanoate + Enzyme N6-(lipoyl)lysine <=> [Dihydrolipoyllysine-residue (2-methylpropanoyl)transferase] S-(3-methylbutanoyl)dihydrolipoyllysine + CO2 (R01702, EC 1.2.4.4). Catalysed by 2-oxoisovalerate dehydrogenase E1 component subunit alpha: CMR15_11802; 2-oxoisovalerate dehydrogenase E1 component subunit beta: CMR15_11803.
L-Alanine <=> D-Alanine (R00401, EC 5.1.1.1). Catalysed by alanine racemase: dadX (CMR15_20581).
Formate <=> CO2. Formate + NAD+ <=> H+ + CO2 + NADH (R00519, EC 1.17.1.9). Catalysed by formate dehydrogenase major subunit: fdhA (CMR15_11003); formate dehydrogenase iron-sulfur subunit: fdhB (CMR15_11004); formate dehydrogenase subunit gamma: CMR15_11006.
D-Arginine <=> 5-Guanidino-2-oxopentanoate. D-Arginine + 2-Oxo acid <=> 5-Guanidino-2-oxopentanoate + D-Amino acid (R02924, EC 2.6.1.21). Catalysed by D-alanine transaminase: CMR15_mp10685.
Indole <=> L-Tryptophan. L-Serine + Indole <=> L-Tryptophan + H2O (R00674, EC 4.2.1.20). Catalysed by tryptophan synthase alpha chain: trpA; tryptophan synthase beta chain: trpB.
3-Dehydroshikimate <=> Shikimate. Shikimate + NAD+ <=> 3-Dehydroshikimate + NADH + H+ (R06847, EC 1.1.1.24). Catalysed by quinate/shikimate dehydrogenase (NAD+): aroE (CMR15_mp30057).
Pyridoxal phosphate <=> Pyridoxamine phosphate. Pyridoxamine phosphate + H2O + Oxygen <=> Pyridoxal phosphate + Ammonia + Hydrogen peroxide (R00277, EC 1.4.3.5). Catalysed by pyridoxamine 5'-phosphate oxidase: pdxH.
D-Glucono-1,5-lactone <=> D-Glucose. D-Glucose + Quinone <=> D-Glucono-1,5-lactone + Hydroquinone (R00305, EC 1.1.5.9). Catalysed by glucose dehydrogenase: CMR15_30127.
D-Gluconic acid <=> 6-Phospho-D-gluconate. ATP + D-Gluconic acid <=> ADP + 6-Phospho-D-gluconate (R01737, EC 2.7.1.12). Catalysed by gluconokinase: gntK (CMR15_30464), CMR15_mp20027.
O-Phospho-L-serine <=> L-Cysteine. O-Phospho-L-serine + Hydrogen sulfide <=> L-Cysteine + Orthophosphate (R07274, EC 2.5.1.47). Catalysed by cysteine synthase: cysK.
Thymine <=> Thymidine. Thymidine + Orthophosphate <=> Thymine + 2-Deoxy-D-ribose 1-phosphate (R01570, EC 2.4.2.2). Catalysed by purine/pyrimidine-nucleoside phosphorylase: CMR15_10808.
dTTP <=> dTMP. dTTP + H2O <=> dTMP + Diphosphate (R11323, EC 3.6.1.-). Catalysed by nucleoside triphosphate pyrophosphatase: CMR15_11183.
Thymidine <=> dTMP. dTMP + H2O <=> Thymidine + Orthophosphate (R01569, EC 3.1.3.5). Catalysed by 5'/3'-nucleotidase: surE.
7,8-Diaminononanoate <=> 8-Amino-7-(carboxyamino)nonanoate. 7,8-Diaminononanoate + CO2 <=> 8-Amino-7-(carboxyamino)nonanoate (R12933, EC 6.3.3.3). Catalysed by dethiobiotin synthetase: bioD.
3-Hydroxypimeloyl-CoA <=> 3-Oxopimeloyl-CoA. 3-Hydroxypimeloyl-CoA + NAD+ <=> 3-Oxopimeloyl-CoA + NADH + H+ (R05305, EC 1.1.1.35). Catalysed by 3-hydroxyacyl-CoA dehydrogenase: fadB, CMR15_30432.
3-Oxopimeloyl-CoA <=> Glutaryl-CoA. 3-Oxopimeloyl-CoA + CoA <=> Glutaryl-CoA + Acetyl-CoA (R05586, EC 2.3.1.16). Catalysed by acetyl-CoA acyltransferase: CMR15_11770, fadA.
Biotin <=> Biotinyl-5'-AMP. ATP + Biotin <=> Diphosphate + Biotinyl-5'-AMP (R01074, EC 6.3.4.15). Catalysed by BirA family transcriptional regulator, biotin operon repressor / biotin---[acetyl-CoA-carboxylase] ligase: birA (CMR15_30634).
Biotinyl-5'-AMP <=> Holo-[carboxylase]. Biotinyl-5'-AMP + Apo-[carboxylase] <=> AMP + Holo-[carboxylase] (R05145, EC 6.3.4.15). Catalysed by BirA family transcriptional regulator, biotin operon repressor / biotin---[acetyl-CoA-carboxylase] ligase: birA.
(S)-Ureidoglycolate <=> Urea. (S)-Ureidoglycolate <=> Glyoxylate + Urea (R00776, EC 4.3.2.3). Catalysed by ureidoglycolate lyase: allA (CMR15_10193).
Urea <=> HCO3-. Urea + 2 H2O <=> HCO3- + 2 Ammonia (R13420, EC 3.5.1.5). Catalysed by urease subunit alpha: ureC (CMR15_11344); urease subunit beta: ureB (CMR15_11343); urease subunit gamma: ureA (CMR15_11341).
HCO3- <=> CO2. HCO3- + H+ <=> CO2 + H2O (R10092, EC 4.2.1.1). Catalysed by carbonic anhydrase: can (CMR15_30670), can (CMR15_mp10079).
Starch <=> Dextrin. Starch <=> Dextrin + Maltose (R02112, EC 3.2.1.1). Catalysed by maltose alpha-D-glucosyltransferase / alpha-amylase: TreS (CMR15_mp10213).
Maltodextrin <=> Maltose. Maltodextrin + H2O <=> Maltose (R11262, EC 3.2.1.1). Catalysed by maltose alpha-D-glucosyltransferase / alpha-amylase: TreS.
Maltose <=> D-Glucose. Maltose + H2O <=> 2 D-Glucose (R00028, EC 3.2.1.20). Catalysed by alpha-glucosidase: CMR15_20200.
Maltose <=> alpha,alpha-Trehalose (R01557, EC 5.4.99.16). Catalysed by maltose alpha-D-glucosyltransferase / alpha-amylase: TreS.
Maltose <=> D-Glucose. Amylose + n D-Glucose <=> n Maltose (R05196, EC 2.4.1.25). Catalysed by 4-alpha-glucanotransferase: CMR15_mp10209.
Tetrahydrobiopterin <=> 4a-Hydroxytetrahydrobiopterin. L-Phenylalanine + Tetrahydrobiopterin + Oxygen <=> L-Tyrosine + 4a-Hydroxytetrahydrobiopterin (R07211, EC 1.14.16.1). Catalysed by phenylalanine-4-hydroxylase: phhA.
4a-Hydroxytetrahydrobiopterin <=> Dihydrobiopterin. 4a-Hydroxytetrahydrobiopterin <=> Dihydrobiopterin + H2O (R04734, EC 4.2.1.96). Catalysed by 4a-hydroxytetrahydrobiopterin dehydratase: phhB (CMR15_10112).
Tetrahydrobiopterin <=> 7,8-Dihydrobiopterin. Tetrahydrobiopterin + NADP+ <=> 7,8-Dihydrobiopterin + NADPH + H+ (R11765, EC 1.5.1.3). Catalysed by dihydrofolate reductase: folA.
L-Ornithine <=> L-Proline. L-Ornithine <=> L-Proline + Ammonia (R00671, EC 4.3.1.12). Catalysed by ornithine cyclodeaminase: arcB (CMR15_mp10460).
O-Acetyl-L-serine <=> S-Sulfo-L-cysteine. O-Acetyl-L-serine + Thiosulfate <=> S-Sulfo-L-cysteine + Acetate (R03132, EC 2.5.1.144). Catalysed by S-sulfo-L-cysteine synthase (O-acetyl-L-serine-dependent): cysM (CMR15_20034).
Reduced FMN <=> FMN. Reduced FMN + NADP+ <=> FMN + NADPH + H+ (R05706, EC 1.5.1.38). Catalysed by FMN reductase: ssuE.
Reduced FMN <=> Dimethylbenzimidazole. Reduced FMN + Oxygen <=> Dimethylbenzimidazole + D-Erythrose 4-phosphate + H2O (R09083, EC 1.13.11.79). Catalysed by 5,6-dimethylbenzimidazole synthase: CMR15_mp10570.
Reduced FMN <=> Prenylated FMNH2. Dimethylallyl phosphate + Reduced FMN <=> Prenylated FMNH2 + Orthophosphate (R11225, EC 2.5.1.129). Catalysed by flavin prenyltransferase: ubiX.
S-(Hydroxymethyl)glutathione <=> S-Formylglutathione. S-(Hydroxymethyl)glutathione + NAD+ <=> S-Formylglutathione + NADH + H+ (R06983, EC 1.1.1.284). Catalysed by S-(hydroxymethyl)glutathione dehydrogenase / alcohol dehydrogenase: adhI.
S-Formylglutathione <=> Formate. S-Formylglutathione + H2O <=> Formate + Glutathione (R00527, EC 3.1.2.12). Catalysed by S-formylglutathione hydrolase: ESD (CMR15_30293).
Dimethylamine <=> Methylamine. Dimethylamine + H2O + Electron-transferring flavoprotein <=> Methylamine + Formaldehyde + Reduced electron-transferring flavoprotein (R01588, EC 1.5.8.1). Catalysed by dimethylamine/trimethylamine dehydrogenase: CMR15_mp10652.
Trimethylamine <=> Dimethylamine. Trimethylamine + H2O + Electron-transferring flavoprotein <=> Dimethylamine + Formaldehyde + Reduced electron-transferring flavoprotein (R02511, EC 1.5.8.2). Catalysed by dimethylamine/trimethylamine dehydrogenase: CMR15_mp10652.
D-Galacturonate <=> D-Galactaro-1,5-lactone. D-Galacturonate + NAD+ <=> D-Galactaro-1,5-lactone + NADH + H+ (R10841, EC 1.1.1.203). Catalysed by uronate dehydrogenase: CMR15_mp10807.
Molybdoenzyme molybdenum cofactor <=> Guanylyl molybdenum cofactor. Molybdoenzyme molybdenum cofactor + GTP <=> Guanylyl molybdenum cofactor + Diphosphate (R11581, EC 2.7.7.77). Catalysed by molybdenum cofactor guanylyltransferase: mobA (CMR15_20155).
Molybdoenzyme molybdenum cofactor <=> Cytidylyl molybdenum cofactor. Molybdoenzyme molybdenum cofactor + CTP <=> Cytidylyl molybdenum cofactor + Diphosphate (R11582, EC 2.7.7.76). Catalysed by molybdenum cofactor cytidylyltransferase: CMR15_mp10298.
5-Oxoproline <=> L-Glutamate. ATP + 5-Oxoproline + 2 H2O <=> ADP + Orthophosphate + L-Glutamate (R00251, EC 3.5.2.9). Catalysed by 5-oxoprolinase (ATP-hydrolysing) subunit A: CMR15_11209, CMR15_mp20017; 5-oxoprolinase (ATP-hydrolysing) subunit B: CMR15_11207; 5-oxoprolinase (ATP-hydrolysing) subunit C: CMR15_11208, CMR15_mp20019.
Propanoate <=> Propanoyl-CoA. ATP + Propanoate + CoA <=> AMP + Diphosphate + Propanoyl-CoA (R00925, EC 6.2.1.1). Catalysed by acetyl-CoA synthetase: CMR15_mp10604, CMR15_mp20368.
Propanoate <=> Propanoyl-CoA. Acetyl-CoA + Propanoate <=> Acetate + Propanoyl-CoA (R00928, EC 2.8.3.1). Catalysed by propionate CoA-transferase: putative CoA TRANSFERASE.
myo-Inositol 4-phosphate <=> myo-Inositol. myo-Inositol 4-phosphate + H2O <=> myo-Inositol + Orthophosphate (R01186, EC 3.1.3.25). Catalysed by myo-inositol-1(or 4)-monophosphatase: suhB.
4-Aminobutyraldehyde <=> 4-Aminobutanoate. 4-Aminobutyraldehyde + NADP+ + H2O <=> 4-Aminobutanoate + NADPH + H+ (R01986, EC 1.2.1.3). Catalysed by aldehyde dehydrogenase (NAD+): CMR15_11027, CMR15_20665, betB.
4-Aminobutyraldehyde <=> 4-Aminobutanoate. 4-Aminobutyraldehyde + NAD+ + H2O <=> 4-Aminobutanoate + NADH + H+ (R02549, EC 1.2.1.3). Catalysed by aldehyde dehydrogenase (NAD+): CMR15_11027, CMR15_20665, betB.
5-Hydroxy-N-formylkynurenine <=> 5-Hydroxykynurenine. 5-Hydroxy-N-formylkynurenine + H2O <=> 5-Hydroxykynurenine + Formate (R04911, EC 3.5.1.9). Catalysed by arylformamidase: CMR15_30137.
3,4-Dihydroxymandelaldehyde <=> 3,4-Dihydroxyphenylethyleneglycol. 3,4-Dihydroxyphenylethyleneglycol + NAD+ <=> 3,4-Dihydroxymandelaldehyde + NADH + H+ (R04880, EC 1.1.1.1). Catalysed by alcohol dehydrogenase: adh; S-(hydroxymethyl)glutathione dehydrogenase / alcohol dehydrogenase: adhI; alcohol dehydrogenase, propanol-preferring: adhA, CMR15_11461.
Creatinine <=> N-Methylhydantoin. Creatinine + H2O <=> N-Methylhydantoin + Ammonia (R02922, EC 3.5.4.21). Catalysed by cytosine/creatinine deaminase: codA.
L-Glutamate 5-semialdehyde <=> L-Glutamate. L-Glutamate 5-semialdehyde + NAD+ + H2O <=> L-Glutamate + NADH + H+ (R00245, EC 1.2.1.88). Catalysed by RHH-type transcriptional regulator, proline utilization regulon repressor / proline dehydrogenase / delta 1-pyrroline-5-carboxylate dehydrogenase: putA.
Parapyruvate <=> Pyruvate. Parapyruvate <=> 2 Pyruvate (R00008, EC 4.1.3.17). Catalysed by 4-hydroxy-4-methyl-2-oxoglutarate aldolase: CMR15_mp20336.
Raffinose <=> Melibiose. Raffinose + H2O <=> Melibiose + D-Fructose (R02410, EC 3.2.1.26). Catalysed by beta-fructofuranosidase: scrB.
Stachyose <=> D-Gal alpha 1->6D-Gal alpha 1->6D-Glucose. Stachyose + H2O <=> D-Gal alpha 1->6D-Gal alpha 1->6D-Glucose + D-Fructose (R03635, EC 3.2.1.26). Catalysed by beta-fructofuranosidase: scrB.
sn-Glycerol 3-phosphate <=> Glycerone phosphate. sn-Glycerol 3-phosphate + NAD+ <=> Glycerone phosphate + NADH + H+ (R00842, EC 1.1.1.94). Catalysed by glycerol-3-phosphate dehydrogenase (NAD(P)+): gpsA (CMR15_30550).
sn-Glycerol 3-phosphate <=> Glycerone phosphate. sn-Glycerol 3-phosphate + NADP+ <=> Glycerone phosphate + NADPH + H+ (R00844, EC 1.1.1.94). Catalysed by glycerol-3-phosphate dehydrogenase (NAD(P)+): gpsA.
sn-Glycerol 3-phosphate <=> Glycerol. ATP + Glycerol <=> ADP + sn-Glycerol 3-phosphate (R00847, EC 2.7.1.30). Catalysed by glycerol kinase: glpK (CMR15_10347).
sn-Glycerol 3-phosphate <=> Glycerone phosphate. sn-Glycerol 3-phosphate + FAD <=> Glycerone phosphate + FADH2 (R00848, EC 1.1.5.3). Catalysed by glycerol-3-phosphate dehydrogenase: glpD (CMR15_10349).
sn-Glycerol 3-phosphate <=> 1-Acyl-sn-glycerol 3-phosphate. Acyl phosphate + sn-Glycerol 3-phosphate <=> 1-Acyl-sn-glycerol 3-phosphate + Orthophosphate (R12241, EC 2.3.1.275). Catalysed by acyl phosphate:glycerol-3-phosphate acyltransferase: plsY (CMR15_10814).
1,2-Diacyl-sn-glycerol <=> Phosphatidate. ATP + 1,2-Diacyl-sn-glycerol <=> ADP + Phosphatidate (R02240, EC 2.7.1.107). Catalysed by diacylglycerol kinase (ATP): dgkA (CMR15_11292).
1-Aminocyclopropane-1-carboxylate <=> 2-Oxobutanoate. 1-Aminocyclopropane-1-carboxylate + H2O <=> 2-Oxobutanoate + Ammonia (R00997, EC 3.5.99.7). Catalysed by 1-aminocyclopropane-1-carboxylate deaminase: acdS (CMR15_mp10599).
Ethanolamine <=> Acetaldehyde. Ethanolamine <=> Acetaldehyde + Ammonia (R00749, EC 4.3.1.7). Catalysed by ethanolamine ammonia-lyase large subunit: eutB (CMR15_10273); ethanolamine ammonia-lyase small subunit: eutC (CMR15_10274).
CDP-diacylglycerol <=> Phosphatidylglycerophosphate. CDP-diacylglycerol + sn-Glycerol 3-phosphate <=> CMP + Phosphatidylglycerophosphate (R01801, EC 2.7.8.5). Catalysed by CDP-diacylglycerol---glycerol-3-phosphate 3-phosphatidyltransferase: pgsA (CMR15_20190).
Phosphatidylglycerophosphate <=> Phosphatidylglycerol. Phosphatidylglycerophosphate + H2O <=> Phosphatidylglycerol + Orthophosphate (R02029, EC 3.1.3.27). Catalysed by phosphatidylglycerophosphatase A: pgpA (CMR15_10647).
Cardiolipin <=> Phosphatidylglycerol. 2 Phosphatidylglycerol <=> Cardiolipin + Glycerol (R07390, EC 2.7.8.-). Catalysed by cardiolipin synthase A/B: putative cardiolipin synthase (CMR15_30437), family.
D-Glucose 6-phosphate <=> D-Glucose. ATP + D-Glucose <=> ADP + D-Glucose 6-phosphate (R00299, EC 2.7.1.2). Catalysed by glucokinase: glk.
D-Glucose 6-phosphate <=> D-Fructose 6-phosphate (R00771, EC 5.3.1.9). Catalysed by glucose-6-phosphate isomerase: pgi.
D-Ornithine <=> 5-Amino-2-oxopentanoic acid. D-Ornithine + 2-Oxo acid <=> 5-Amino-2-oxopentanoic acid + D-Amino acid (R02459, EC 2.6.1.21). Catalysed by D-alanine transaminase: CMR15_mp10685.
Glutathione <=> Cys-Gly. Glutathione + H2O <=> Cys-Gly + L-Glutamate (R00494, EC 3.4.19.13). Catalysed by gamma-glutamyltranspeptidase / glutathione hydrolase: CMR15_10877, ggt (CMR15_mp10250).
Cys-Gly <=> Glycine + L-Cysteine. Cys-Gly + H2O <=> L-Cysteine + Glycine (R00899, EC 3.4.11.1, 3.4.11.2). Catalysed by leucyl aminopeptidase: pepA (CMR15_10964); aminopeptidase N: pepN (CMR15_11239), CMR15_mp10509.
Glutathione <=> (5-L-Glutamyl)-L-amino acid. Glutathione + L-Amino acid <=> Cys-Gly + (5-L-Glutamyl)-L-amino acid (R01262, EC 2.3.2.2). Catalysed by gamma-glutamyltranspeptidase / glutathione hydrolase: CMR15_10877, ggt.
Glutathione <=> R-S-Glutathione. RX + Glutathione <=> Halide + R-S-Glutathione (R03522, EC 2.5.1.18). Catalysed by glutathione S-transferase: gst (CMR15_10156), gstL (CMR15_10329), CMR15_11362, CMR15_11801, CMR15_20091, gstF (CMR15_20106), gst (CMR15_30079), CMR15_30290, CMR15_30817.
R-S-Glutathione <=> R-S-Cysteinylglycine. R-S-Glutathione + H2O <=> R-S-Cysteinylglycine + L-Glutamate (R03916, EC 2.3.2.2). Catalysed by gamma-glutamyltranspeptidase / glutathione hydrolase: CMR15_10877, ggt.
R-S-Cysteinylglycine <=> S-Substituted L-cysteine. R-S-Cysteinylglycine + H2O <=> S-Substituted L-cysteine + Glycine (R04951, EC 3.4.11.1, 3.4.11.2). Catalysed by leucyl aminopeptidase: pepA; aminopeptidase N: pepN, CMR15_mp10509.
Glutathione disulfide <=> Glutathione. 2 Glutathione + NADP+ <=> Glutathione disulfide + NADPH + H+ (R00115, EC 1.8.1.7). Catalysed by glutathione reductase (NADPH): gor (CMR15_30898).
Glutathione <=> 5-Oxoproline + Cys-Gly. Glutathione <=> Cys-Gly + 5-Oxoproline (R11861, EC 4.3.2.7). Catalysed by glutathione-specific gamma-glutamylcyclotransferase: CMR15_30116.
Glutathione disulfide <=> Glutathione. Hydrogen peroxide + 2 Glutathione <=> Glutathione disulfide + 2 H2O (R00274, EC 1.11.1.9). Catalysed by glutathione peroxidase: CMR15_10736, CMR15_30639.
Glutathione disulfide <=> Glutathione. 2 Glutathione + ROOH <=> Glutathione disulfide + H2O + ROH (R12578, EC 1.11.1.27). Catalysed by glutaredoxin/glutathione-dependent peroxiredoxin: CMR15_10577.
Nitroalkane <=> Nitrite. Ethylnitronate + Oxygen + Reduced FMN <=> Acetaldehyde + Nitrite + FMN + H2O (R00025, EC 1.13.12.16). Catalysed by nitronate monooxygenase: conserved protein of unknown function (CMR15_30692), CMR15_30796, CMR15_mp10278, CMR15_mp10281.
Peptide <=> L-Proline. Peptide + H2O <=> L-Proline + Peptide (R00135, EC 3.4.11.5). Catalysed by proline iminopeptidase: pip (CMR15_mp10169).

The pathway described above: Metabolic pathways - Ralstonia solanacearum CMR15
KEGG pathway rsm01100
